phosphatidylcholine acyl editing in Phytophthora infestans
Subsystem of phaeogem Phytophthora infestans, a genome-scale metabolic model of Phytophthora infestans. It holds 4 reactions and 56 genes.

- a long-chain fatty acid + CoA + ATP → a long-chain fatty acyl-CoA + diphosphate + AMP in the cytosol. Palmitate:CoA ligase (AMP-forming), encoded by (PITG_11274T0) or (PITG_06430T0) or (PITG_13682T0) or (PITG_02000T0 and PITG_01988T0 and PITG_08744T0) or (PITG_06627T0) or (PITG_13887T0) or (PITG_06570T0 and PITG_11655T0 and PITG_06574T0 and PITG_06566T0 and PITG_11656T0) or (PITG_14181T0) or (PITG_06570T0 and PITG_01295T0 and PITG_11655T0 and PITG_06574T0 and PITG_06566T0 and PITG_11656T0) or (PITG_15496T0) or (PITG_12534T0 and PITG_04882T0 and PITG_13889T0 and PITG_13888T0 and PITG_01839T0) or (PITG_12534T0 and PITG_04882T0 and PITG_13889T0 and PITG_15496T0 and PITG_13888T0 and PITG_01839T0) or (PITG_10034T0).
- an acyl-CoA + a 2-lysophosphatidylcholine ⇌ a phosphatidylcholine + CoA in the cytosol. 1-acyl-sn-glycero-3-phosphocholine acyltransferase, encoded by (PITG_18374T0) or (PITG_02011T0) or (PITG_17082T0 and PITG_01170T0) or (PITG_01332T0 and PITG_01330T0) or (PITG_07077T0) or (PITG_00072T0) or (PITG_07076T0).
- a phosphatidylcholine + H2O → a 1-lysophosphatidylcholine + a fatty acid + H+ in the cytosol. phosphatidylcholine 1-acylhydrolase, encoded by (PITG_21184T0 and PITG_21183T0 and PITG_22934T0 and PITG_11388T0) or (PITG_09284T0) or (PITG_11120T0).
- a phosphatidylcholine + H2O → a 2-lysophosphatidylcholine + a fatty acid + H+ in the cytosol. Lecithinase A, encoded by (PITG_12517T0) or (PITG_12145T0 and PITG_03525T0 and PITG_12144T0) or (PITG_15677T0) or (PITG_19154T0) or (PITG_21995T0 and PITG_09954T0 and PITG_03002T0 and PITG_19790T0 and PITG_02766T0) or (PITG_07638T0 and PITG_14669T0) or (PITG_03002T0 and PITG_02766T0 and PITG_19790T0 and PITG_21995T0) or (PITG_05413T0 and PITG_17811T0 and PITG_05414T0 and PITG_05419T0 and PITG_05415T0) or (PITG_11120T0) or (PITG_08777T0).

Genes: PITG_18374T0, PITG_02011T0, PITG_17082T0, PITG_01170T0, PITG_01332T0, PITG_01330T0, PITG_07077T0, PITG_00072T0, PITG_07076T0, PITG_21184T0, PITG_21183T0, PITG_22934T0, PITG_11388T0, PITG_09284T0, PITG_11120T0, PITG_12517T0, PITG_12145T0, PITG_03525T0, PITG_12144T0, PITG_15677T0, PITG_19154T0, PITG_21995T0, PITG_09954T0, PITG_03002T0, PITG_19790T0, PITG_02766T0, PITG_07638T0, PITG_14669T0, PITG_05413T0, PITG_17811T0, PITG_05414T0, PITG_05419T0, PITG_05415T0, PITG_08777T0, PITG_11274T0, PITG_06430T0, PITG_13682T0, PITG_02000T0, PITG_01988T0, PITG_08744T0, PITG_06627T0, PITG_13887T0, PITG_06570T0, PITG_11655T0, PITG_06574T0, PITG_06566T0, PITG_11656T0, PITG_14181T0, PITG_01295T0, PITG_15496T0, PITG_12534T0, PITG_04882T0, PITG_13889T0, PITG_13888T0, PITG_01839T0, PITG_10034T0